Polaromonas_sp._JS666_SEED_model (yw595/SEED): D-Galacturonate Utilization
Organism: Polaromonas sp. JS666
3 reactions and 4 genes.

1. D-Altronate hydro-lyase (rxn01122), EC 4.2.1.7
   D-Altronate -> H2O + 2-keto-3-deoxygluconate  (cytosol)
   Genes: (peg.2310) or (peg.462)

2. ATP:2-dehydro-3-deoxy-D-gluconate 6-phosphotransferase (rxn01123), EC 2.7.1.178, 2.7.1.45
   ATP + 2-keto-3-deoxygluconate <-> ADP + 2-Keto-3-deoxy-6-phosphogluconate  (cytosol)
   Genes: peg.50

3. D-Mannonate:NAD+ 5-oxidoreductase (rxn01775), EC 1.1.1.57
   NAD + D-Mannonate <-> NADH + H+ + D-Fructuronate  (cytosol)
   Genes: peg.2313